Pathway: Metabolic pathways - Stutzerimonas stutzeri RCH2 (part 4 of 8)
KEGG pathway psh01100
Organism: Stutzerimonas stutzeri RCH2 (Prokaryotes > Bacteria > other Gammaproteobacteria > Stutzerimonas)
The steps and any description are KEGG's general ones. This genome's genes are matched to them by orthology.

Dissimilatory nitrate reduction, nitrate => ammonia (module M00530, complete in this genome):
2) Nitrite <=> Ammonia. Ammonia + 3 NAD+ + 2 H2O <=> Nitrite + 3 NADH + 3 H+ (R00787, EC 1.7.1.15, 1.7.1.4). Catalysed by nitrite reductase (NADH) large subunit: Psest_2406; nitrite reductase (NADH) small subunit: Psest_2407; nitrite reductase [NAD(P)H] small subunit: Psest_1927; nitrite reductase [NAD(P)H] large subunit: Psest_1928.

Catechol ortho-cleavage, catechol => 3-oxoadipate (module M00568, complete in this genome):
1) Catechol <=> cis,cis-Muconate. Catechol + Oxygen <=> cis,cis-Muconate (R00817, EC 1.13.11.1). Catalysed by catechol 1,2-dioxygenase: Psest_2692.
2) cis,cis-Muconate <=> (S)-5-Oxo-2,5-dihydrofuran-2-acetate (R06989, EC 5.5.1.1). Catalysed by muconate cycloisomerase: Psest_2694.
3) (S)-5-Oxo-2,5-dihydrofuran-2-acetate <=> 2-Oxo-2,3-dihydrofuran-5-acetate (R06990, EC 5.3.3.4). Catalysed by muconolactone D-isomerase: Psest_2693.
4) 2-Oxo-2,3-dihydrofuran-5-acetate <=> 3-Oxoadipate. 2-Oxo-2,3-dihydrofuran-5-acetate + H2O <=> 3-Oxoadipate (R02991, EC 3.1.1.24). Catalysed by 3-oxoadipate enol-lactonase: Psest_3069.

Leucine biosynthesis, 2-oxoisovalerate => 2-oxoisocaproate (module M00432, complete in this genome):
1) 3-Methyl-2-oxobutanoic acid + Acetyl-CoA <=> alpha-Isopropylmalate. alpha-Isopropylmalate + CoA <=> Acetyl-CoA + 3-Methyl-2-oxobutanoic acid + H2O (R01213, EC 2.3.3.13). Catalysed by 2-isopropylmalate synthase: Psest_1056, Psest_1277.
2) alpha-Isopropylmalate => (2R,3S)-3-Isopropylmalate. alpha-Isopropylmalate <=> 2-Isopropylmaleate + H2O (R03968, EC 4.2.1.33). Catalysed by 3-isopropylmalate/(R)-2-methylmalate dehydratase large subunit: Psest_2591; 3-isopropylmalate/(R)-2-methylmalate dehydratase small subunit: Psest_2590. Then: (2R,3S)-3-Isopropylmalate <=> 2-Isopropylmaleate + H2O (R04001, EC 4.2.1.33). Catalysed by 3-isopropylmalate/(R)-2-methylmalate dehydratase large subunit: Psest_2591; 3-isopropylmalate/(R)-2-methylmalate dehydratase small subunit: Psest_2590.
3) (2R,3S)-3-Isopropylmalate <=> 4-Methyl-2-oxopentanoate. (2R,3S)-3-Isopropylmalate + NAD+ <=> (2S)-2-Isopropyl-3-oxosuccinate + NADH + H+ (R04426, EC 1.1.1.85). Catalysed by 3-isopropylmalate dehydrogenase: Psest_2589. Then: 4-Methyl-2-oxopentanoate + CO2 <=> (2S)-2-Isopropyl-3-oxosuccinate (R01652). Non-enzymatic.

dTDP-L-Rha biosynthesis, Glc-1P => dTDP-L-Rha (module M00793, complete in this genome):
1) D-Glucose 1-phosphate <=> dTDP-glucose. dTTP + D-Glucose 1-phosphate <=> Diphosphate + dTDP-glucose (R02328, EC 2.7.7.24). Catalysed by glucose-1-phosphate thymidylyltransferase: Psest_4263.
2) dTDP-glucose <=> dTDP-4-oxo-6-deoxy-D-glucose. dTDP-glucose <=> dTDP-4-oxo-6-deoxy-D-glucose + H2O (R06513, EC 4.2.1.46). Catalysed by dTDP-glucose 4,6-dehydratase: Psest_4262.
3) dTDP-4-oxo-6-deoxy-D-glucose <=> dTDP-4-dehydro-beta-L-rhamnose (R06514, EC 5.1.3.13). Catalysed by dTDP-4-dehydrorhamnose 3,5-epimerase: Psest_4264.
4) dTDP-4-dehydro-beta-L-rhamnose <=> dTDP-L-rhamnose. dTDP-L-rhamnose + NADP+ <=> dTDP-4-dehydro-beta-L-rhamnose + NADPH + H+ (R02777, EC 1.1.1.133). Catalysed by dTDP-4-dehydrorhamnose reductase: Psest_1006, Psest_3573, Psest_4265.

Lipoic acid biosynthesis, plants and bacteria, octanoyl-ACP => dihydrolipoyl-E2/H (module M00881, complete in this genome):
1) Octanoyl-[acp] <=> [Lipoyl-carrier protein E2]-N6-octanoyl-L-lysine. Octanoyl-[acp] + Lipoyl-carrier protein E2 <=> [Lipoyl-carrier protein E2]-N6-octanoyl-L-lysine + Acyl-carrier protein (R12427, EC 2.3.1.181). Catalysed by lipoyl(octanoyl) transferase: Psest_0518.
2) [Lipoyl-carrier protein E2]-N6-octanoyl-L-lysine <=> Enzyme N6-(dihydrolipoyl)lysine. [Lipoyl-carrier protein E2]-N6-octanoyl-L-lysine + [Fe-S] cluster scaffold protein carrying a [4Fe-4S]2+ cluster + 2 S-Adenosyl-L-methionine + 2 Reduced [2Fe-2S] ferredoxin + 8 H+ <=> Enzyme N6-(dihydrolipoyl)lysine + [Fe-S] cluster scaffold protein + 2 Hydrogen sulfide + 4 Fe2+ + 2 L-Methionine + 2 5'-Deoxyadenosine + 2 Oxidized [2Fe-2S] ferredoxin (R12423, EC 2.8.1.8). Catalysed by lipoyl synthase: Psest_0519.
3) From the substrate of step 1: Octanoyl-[acp] <=> [Glycine cleavage system H]-N6-octanoyl-L-lysine. Octanoyl-[acp] + Glycine cleavage system H <=> [Glycine cleavage system H]-N6-octanoyl-L-lysine + Acyl-carrier protein (R12428, EC 2.3.1.181). Catalysed by lipoyl(octanoyl) transferase: Psest_0518.
4) [Glycine cleavage system H]-N6-octanoyl-L-lysine <=> Dihydrolipoylprotein. [Glycine cleavage system H]-N6-octanoyl-L-lysine + [Fe-S] cluster scaffold protein carrying a [4Fe-4S]2+ cluster + 2 S-Adenosyl-L-methionine + 2 Reduced [2Fe-2S] ferredoxin + 8 H+ <=> Dihydrolipoylprotein + [Fe-S] cluster scaffold protein + 2 Hydrogen sulfide + 4 Fe2+ + 2 L-Methionine + 2 5'-Deoxyadenosine + 2 Oxidized [2Fe-2S] ferredoxin (R12424, EC 2.8.1.8). Catalysed by lipoyl synthase: Psest_0519.

Guanine ribonucleotide degradation, GMP => Urate (module M00959, complete in this genome):
1) GMP <=> Guanosine. GMP + H2O <=> Guanosine + Orthophosphate (R01227, EC 3.1.3.5, 3.1.3.-). Catalysed by 5'/3'-nucleotidase: Psest_2810; GMP/IMP 5'-nucleotidase: Psest_3962.
2) Guanosine <=> Guanine. Guanosine + Orthophosphate <=> Guanine + alpha-D-Ribose 1-phosphate (R02147, EC 2.4.2.1). Catalysed by purine-nucleoside/S-methyl-5'-thioadenosine phosphorylase / adenosine deaminase: Psest_0710; purine/pyrimidine-nucleoside phosphorylase: Psest_2502.
3) Guanine <=> Xanthine. Guanine + H2O <=> Xanthine + Ammonia (R01676, EC 3.5.4.3). Catalysed by guanine deaminase: Psest_1208.
4) Xanthine <=> Urate. Reaction R02103 (Psest_3444, Psest_3445, Psest_1211, Psest_1210, Psest_3446), as in step 7 of module M00958.

UDP-MurNAc biosynthesis, anhMurNAc => UDP-MurNAc (module M00996, complete in this genome):
1) 1,6-Anhydro-N-acetyl-beta-muramate <=> N-Acetylmuramic acid 6-phosphate. ATP + 1,6-Anhydro-N-acetyl-beta-muramate + H2O <=> ADP + N-Acetylmuramic acid 6-phosphate (R12755, EC 2.7.1.170). Catalysed by anhydro-N-acetylmuramic acid kinase: Psest_3637.
2) N-Acetylmuramic acid 6-phosphate <=> N-Acetylmuramate. N-Acetylmuramic acid 6-phosphate + H2O <=> N-Acetylmuramate + Orthophosphate (R11785, EC 3.1.3.105). Catalysed by N-acetyl-D-muramate 6-phosphate phosphatase: Psest_2001.
3) N-Acetylmuramate <=> N-Acetylmuramic acid alpha-1-phosphate. N-Acetylmuramate + ATP <=> N-Acetylmuramic acid alpha-1-phosphate + ADP (R11024, EC 2.7.1.221). Catalysed by N-acetylmuramate 1-kinase: Psest_3664.
4) N-Acetylmuramic acid alpha-1-phosphate <=> UDP-N-acetylmuramate. N-Acetylmuramic acid alpha-1-phosphate + UTP <=> UDP-N-acetylmuramate + Diphosphate (R11025, EC 2.7.7.99). Catalysed by N-acetyl-alpha-D-muramate 1-phosphate uridylyltransferase: Psest_3663.

Zeaxanthin biosynthesis, lycopene => beta-carotene => zeaxanthin (module M01045, complete in this genome):
1) Lycopene <=> gamma-Carotene (R05341, EC 5.5.1.19). Catalysed by lycopene beta-cyclase: Psest_0403.
2) gamma-Carotene <=> beta-Carotene (R03824, EC 5.5.1.19). Catalysed by lycopene beta-cyclase: Psest_0403.
3) beta-Carotene => beta-Cryptoxanthin. beta-Carotene + 2 Reduced ferredoxin + H+ + Oxygen <=> beta-Cryptoxanthin + 2 Oxidized ferredoxin + H2O (R07558, EC 1.14.15.24). Catalysed by beta-carotene 3-hydroxylase: Psest_0406.
4) beta-Cryptoxanthin => Zeaxanthin. beta-Cryptoxanthin + 2 Reduced ferredoxin + H+ + Oxygen <=> Zeaxanthin + 2 Oxidized ferredoxin + H2O (R07559, EC 1.14.15.24). Catalysed by beta-carotene 3-hydroxylase: Psest_0406.

Serine biosynthesis, glycerate-3P => serine (module M00020, complete in this genome):
1) 3-Phospho-D-glycerate <=> 3-Phosphonooxypyruvate. 3-Phospho-D-glycerate + NAD+ <=> 3-Phosphonooxypyruvate + NADH + H+ (R01513, EC 1.1.1.95). Catalysed by D-3-phosphoglycerate dehydrogenase / 2-oxoglutarate reductase: Psest_3873.
2) 3-Phosphonooxypyruvate <=> O-Phospho-L-serine. O-Phospho-L-serine + 2-Oxoglutarate <=> 3-Phosphonooxypyruvate + L-Glutamate (R04173, EC 2.6.1.52). Catalysed by phosphoserine aminotransferase: Psest_1983, Psest_2281.
3) O-Phospho-L-serine <=> L-Serine. O-Phospho-L-serine + H2O <=> L-Serine + Orthophosphate (R00582, EC 3.1.3.3). Catalysed by phosphoserine phosphatase: Psest_0489; phosphoserine / homoserine phosphotransferase: Psest_2327.

Phenylalanine biosynthesis, chorismate => phenylpyruvate => phenylalanine (module M00024, complete in this genome):
1) Chorismate <=> Prephenate (R01715, EC 5.4.99.5). Catalysed by chorismate mutase / prephenate dehydratase: Psest_1984.
2) Prephenate <=> Phenylpyruvate. Prephenate <=> Phenylpyruvate + H2O + CO2 (R01373, EC 4.2.1.51). Catalysed by chorismate mutase / prephenate dehydratase: Psest_1984.
3) Phenylpyruvate <=> L-Phenylalanine. L-Phenylalanine + 2-Oxoglutarate <=> Phenylpyruvate + L-Glutamate (R00694, EC 2.6.1.1, 2.6.1.57, 2.6.1.9). Catalysed by aspartate aminotransferase: Psest_0779; histidinol-phosphate aminotransferase: Psest_1985, Psest_3297; aromatic-amino-acid transaminase: Psest_1295.

C10-C20 isoprenoid biosynthesis, bacteria (module M00364, complete in this genome):
1) Dimethylallyl diphosphate + Isopentenyl diphosphate <=> Geranyl diphosphate. Dimethylallyl diphosphate + Isopentenyl diphosphate <=> Diphosphate + Geranyl diphosphate (R01658, EC 2.5.1.1). Catalysed by geranylgeranyl diphosphate synthase, type II: Psest_0400, Psest_0642.
2) Geranyl diphosphate + Isopentenyl diphosphate <=> trans,trans-Farnesyl diphosphate. Geranyl diphosphate + Isopentenyl diphosphate <=> Diphosphate + trans,trans-Farnesyl diphosphate (R02003, EC 2.5.1.10). Catalysed by geranylgeranyl diphosphate synthase, type II: Psest_0400, Psest_0642.
3) trans,trans-Farnesyl diphosphate + Isopentenyl diphosphate <=> Geranylgeranyl diphosphate. trans,trans-Farnesyl diphosphate + Isopentenyl diphosphate <=> Diphosphate + Geranylgeranyl diphosphate (R02061, EC 2.5.1.29). Catalysed by geranylgeranyl diphosphate synthase, type II: Psest_0400, Psest_0642.

Tyrosine biosynthesis, chorismate => arogenate => tyrosine (module M00040, complete in this genome):
1) Chorismate <=> Prephenate. Reaction R01715 (Psest_1984), as in step 1 of module M00024.
2) Prephenate <=> L-Arogenate. Oxaloacetate + L-Arogenate <=> L-Aspartate + Prephenate (R01731, EC 2.6.1.57). Catalysed by aromatic-amino-acid transaminase: Psest_1295.
3) L-Arogenate <=> L-Tyrosine. L-Arogenate + NAD+ <=> L-Tyrosine + CO2 + NADH + H+ (R00732, EC 1.3.1.43). Catalysed by cyclohexadieny/prephenate dehydrogenase / 3-phosphoshikimate 1-carboxyvinyltransferase: Psest_1986.

Proline biosynthesis, glutamate => proline (module M00015, complete in this genome):
1) L-Glutamate <=> L-Glutamyl 5-phosphate. ATP + L-Glutamate <=> ADP + L-Glutamyl 5-phosphate (R00239, EC 2.7.2.11). Catalysed by glutamate 5-kinase: Psest_3384.
2) L-Glutamyl 5-phosphate <=> L-Glutamate 5-semialdehyde. L-Glutamate 5-semialdehyde + Orthophosphate + NADP+ <=> L-Glutamyl 5-phosphate + NADPH + H+ (R03313, EC 1.2.1.41). Catalysed by glutamate-5-semialdehyde dehydrogenase: Psest_0508.
3) L-Glutamate 5-semialdehyde <=> (S)-1-Pyrroline-5-carboxylate. L-Glutamate 5-semialdehyde <=> (S)-1-Pyrroline-5-carboxylate + H2O (R03314). Non-enzymatic.
4) (S)-1-Pyrroline-5-carboxylate <=> L-Proline. L-Proline + NADP+ <=> (S)-1-Pyrroline-5-carboxylate + NADPH + H+ (R01251, EC 1.5.1.2). Catalysed by pyrroline-5-carboxylate reductase: Psest_0283.

UDP-Glc biosynthesis, Glc => UDP-Glc (module M00549, complete in this genome):
1) alpha-D-Glucose <=> alpha-D-Glucose 6-phosphate. Reaction R01786 (Psest_0850, Psest_1893), as in step 1 of module M00001.
2) alpha-D-Glucose 6-phosphate <=> D-Glucose 1-phosphate. D-Glucose 1-phosphate <=> alpha-D-Glucose 6-phosphate (R00959, EC 5.4.2.2). Catalysed by phosphoglucomutase: Psest_0039; phosphomannomutase / phosphoglucomutase: Psest_3806.
3) D-Glucose 1-phosphate <=> UDP-glucose. UTP + D-Glucose 1-phosphate <=> Diphosphate + UDP-glucose (R00289, EC 2.7.7.9). Catalysed by UTP--glucose-1-phosphate uridylyltransferase: Psest_2232.

Betaine biosynthesis, choline => betaine (module M00555, complete in this genome):
1) Choline <=> Betaine aldehyde. Choline + Acceptor <=> Betaine aldehyde + Reduced acceptor (R01025, EC 1.1.99.1). Catalysed by choline dehydrogenase: Psest_2633.
2) Betaine aldehyde <=> Betaine. Betaine aldehyde + NAD+ + H2O <=> Betaine + NADH + 2 H+ (R02565, EC 1.2.1.8). Catalysed by betaine-aldehyde dehydrogenase: Psest_2634. Alternatively: Betaine aldehyde + NADP+ + H2O <=> Betaine + NADPH + 2 H+ (R02566, EC 1.2.1.8). Catalysed by betaine-aldehyde dehydrogenase: Psest_2634.

Phosphatidylethanolamine (PE) biosynthesis, PA => PS => PE (module M00093, complete in this genome):
1) Phosphatidate <=> CDP-diacylglycerol. CTP + Phosphatidate <=> Diphosphate + CDP-diacylglycerol (R01799, EC 2.7.7.41). Catalysed by phosphatidate cytidylyltransferase: Psest_2837.
2) CDP-diacylglycerol <=> Phosphatidylserine. CDP-diacylglycerol + L-Serine <=> CMP + Phosphatidylserine (R01800, EC 2.7.8.8). Catalysed by CDP-diacylglycerol---serine O-phosphatidyltransferase: Psest_1039.
3) Phosphatidylserine <=> Phosphatidylethanolamine. Phosphatidylserine <=> Phosphatidylethanolamine + CO2 (R02055, EC 4.1.1.65). Catalysed by phosphatidylserine decarboxylase: Psest_0493.

Arginine biosynthesis, ornithine => arginine (module M00844, complete in this genome):
1) Carbamoyl phosphate + L-Ornithine <=> L-Citrulline. Carbamoyl phosphate + L-Ornithine <=> Orthophosphate + L-Citrulline (R01398, EC 2.1.3.3). Catalysed by ornithine carbamoyltransferase: Psest_0271, Psest_1291.
2) L-Citrulline + L-Aspartate <=> N-(L-Arginino)succinate. ATP + L-Citrulline + L-Aspartate <=> AMP + Diphosphate + N-(L-Arginino)succinate (R01954, EC 6.3.4.5). Catalysed by argininosuccinate synthase: Psest_3121.
3) N-(L-Arginino)succinate <=> L-Arginine + Fumarate. N-(L-Arginino)succinate <=> Fumarate + L-Arginine (R01086, EC 4.3.2.1). Catalysed by argininosuccinate lyase: Psest_3751.

UDP-QuiNAc biosynthesis, UDP-GlcNAc => UDP-QuiNAc (module M01009, complete in this genome):
1) UDP-N-acetyl-alpha-D-glucosamine <=> UDP-2-acetamido-4-dehydro-2,6-dideoxyglucose. UDP-N-acetyl-alpha-D-glucosamine <=> UDP-2-acetamido-4-dehydro-2,6-dideoxyglucose + H2O (R10266, EC 4.2.1.135). Catalysed by UDP-N-acetylglucosamine 4,6-dehydratase: Psest_1825.
2) UDP-2-acetamido-4-dehydro-2,6-dideoxyglucose <=> UDP-2-acetamido-2,6-dideoxy-alpha-D-glucose. UDP-2-acetamido-4-dehydro-2,6-dideoxyglucose + NADPH + H+ <=> UDP-2-acetamido-2,6-dideoxy-alpha-D-glucose + NADP+ (R12556, EC 1.1.1.426). Catalysed by UDP-N-acetyl-alpha-D-quinovosamine dehydrogenase: Psest_1823. Alternatively: UDP-2-acetamido-4-dehydro-2,6-dideoxyglucose + NADH + H+ <=> UDP-2-acetamido-2,6-dideoxy-alpha-D-glucose + NAD+ (R12760, EC 1.1.1.426). Catalysed by UDP-N-acetyl-alpha-D-quinovosamine dehydrogenase: Psest_1823.

GDP-Man biosynthesis, Fru-6P => GDP-Man (module M01000, complete in this genome):
1) D-Fructose 6-phosphate <=> D-Mannose 6-phosphate. D-Mannose 6-phosphate <=> D-Fructose 6-phosphate (R00772, EC 5.3.1.8). Catalysed by mannose-1-phosphate guanylyltransferase / mannose-6-phosphate isomerase: Psest_3174.
2) D-Mannose 6-phosphate <=> D-Mannose 1-phosphate (R01818, EC 5.4.2.8). Catalysed by phosphomannomutase / phosphoglucomutase: Psest_3806.
3) D-Mannose 1-phosphate <=> GDP-mannose. GTP + D-Mannose 1-phosphate <=> Diphosphate + GDP-mannose (R00885, EC 2.7.7.13). Catalysed by mannose-1-phosphate guanylyltransferase: Psest_1821; mannose-1-phosphate guanylyltransferase / mannose-6-phosphate isomerase: Psest_3174.

Cysteine biosynthesis, serine => cysteine (module M00021, complete in this genome):
1) L-Serine <=> O-Acetyl-L-serine. L-Serine + Acetyl-CoA <=> O-Acetyl-L-serine + CoA (R00586, EC 2.3.1.30). Catalysed by serine O-acetyltransferase: Psest_1249, Psest_1267.
2) O-Acetyl-L-serine + Hydrogen sulfide <=> L-Cysteine. O-Acetyl-L-serine + Hydrogen sulfide <=> L-Cysteine + Acetate (R00897, EC 2.5.1.47). Catalysed by cysteine synthase: Psest_1855.

Glutathione biosynthesis, glutamate => glutathione (module M00118, complete in this genome):
1) L-Glutamate <=> gamma-L-Glutamyl-L-cysteine. ATP + L-Glutamate + L-Cysteine <=> ADP + Orthophosphate + gamma-L-Glutamyl-L-cysteine (R00894, EC 6.3.2.2). Catalysed by glutamate---cysteine ligase: Psest_3998.
2) gamma-L-Glutamyl-L-cysteine <=> Glutathione. ATP + gamma-L-Glutamyl-L-cysteine + Glycine <=> ADP + Orthophosphate + Glutathione (R00497, EC 6.3.2.3). Catalysed by glutathione synthase: Psest_0296.

Phosphate acetyltransferase-acetate kinase pathway, acetyl-CoA => acetate (module M00579, complete in this genome):
1) Acetyl-CoA <=> Acetyl phosphate. Acetyl-CoA + Orthophosphate <=> CoA + Acetyl phosphate (R00230, EC 2.3.1.8). Catalysed by phosphate acetyltransferase: Psest_3214.
2) Acetyl phosphate <=> Acetate. ATP + Acetate <=> ADP + Acetyl phosphate (R00315, EC 2.7.2.1). Catalysed by acetate kinase: Psest_3213.

Glycogen degradation, glycogen => glucose-6P (module M00855, complete in this genome):
1) Starch <=> D-Glucose 1-phosphate. Starch + Orthophosphate <=> Amylose + D-Glucose 1-phosphate (R02111, EC 2.4.1.1). Catalysed by glycogen phosphorylase: Psest_2433, Psest_3957; 4-alpha-glucanotransferase: Psest_2170; pullulanase: Psest_1332.
2) D-Glucose 1-phosphate <=> D-Glucose 6-phosphate (R08639, EC 5.4.2.2). Catalysed by phosphoglucomutase: Psest_0039; phosphomannomutase / phosphoglucomutase: Psest_3806.

Proline degradation, proline => glutamate (module M00970, complete in this genome):
1) L-Proline <=> (S)-1-Pyrroline-5-carboxylate. L-Proline + Quinone <=> (S)-1-Pyrroline-5-carboxylate + Hydroquinone (R01253, EC 1.5.5.2). Catalysed by RHH-type transcriptional regulator, proline utilization regulon repressor / proline dehydrogenase / delta 1-pyrroline-5-carboxylate dehydrogenase: Psest_3079.
2) (S)-1-Pyrroline-5-carboxylate <=> L-Glutamate 5-semialdehyde. L-Glutamate 5-semialdehyde <=> (S)-1-Pyrroline-5-carboxylate + H2O (R03314). Non-enzymatic.
3) L-Glutamate 5-semialdehyde <=> L-Glutamate. L-Glutamate 5-semialdehyde + NADP+ + H2O <=> L-Glutamate + NADPH + H+ (R13148, EC 1.2.1.88). Catalysed by RHH-type transcriptional regulator, proline utilization regulon repressor / proline dehydrogenase / delta 1-pyrroline-5-carboxylate dehydrogenase: Psest_3079.

GDP-L-Fuc biosynthesis, GDP-Man => GDP-L-Fuc (module M01016, complete in this genome):
1) GDP-mannose <=> GDP-4-dehydro-6-deoxy-D-mannose. GDP-mannose <=> GDP-4-dehydro-6-deoxy-D-mannose + H2O (R00888, EC 4.2.1.47). Catalysed by GDPmannose 4,6-dehydratase: Psest_1818.
2) GDP-4-dehydro-6-deoxy-D-mannose <=> GDP-L-fucose. GDP-L-fucose + NADP+ <=> GDP-4-dehydro-6-deoxy-D-mannose + NADPH + H+ (R05692, EC 1.1.1.271). Catalysed by GDP-L-fucose synthase: Psest_1819.

UDP-Galf biosynthesis, UDP-Glc => UDP-Galf (module M01004, complete in this genome):
1) UDP-glucose <=> UDP-alpha-D-galactose (R00291, EC 5.1.3.2). Catalysed by UDP-glucose 4-epimerase: Psest_0069, Psest_3572.
2) UDP-alpha-D-galactose <=> UDP-alpha-D-galactofuranose (R00505, EC 5.4.99.9). Catalysed by UDP-galactopyranose mutase: Psest_0071.

Pentose phosphate pathway (Pentose phosphate cycle) (module M00004, partly present):
1) beta-D-Glucose 6-phosphate <=> D-Glucono-1,5-lactone 6-phosphate. Reaction R02736 (Psest_0852, Psest_1996, Psest_4089), as in step 1 of module M00008. Alternatively: beta-D-Glucose 6-phosphate + NAD+ <=> D-Glucono-1,5-lactone 6-phosphate + NADH + H+ (R10907, EC 1.1.1.363). Catalysed by glucose-6-phosphate 1-dehydrogenase: Psest_0852, Psest_1996, Psest_4089.
2) D-Glucono-1,5-lactone 6-phosphate <=> 6-Phospho-D-gluconate. Reaction R02035 (Psest_0853, Psest_1997, Psest_4141), as in step 2 of module M00008.
3) 6-Phospho-D-gluconate <=> D-Ribulose 5-phosphate. Reaction R01528 or R10221. No gene is listed for this step.
4) D-Ribulose 5-phosphate <=> D-Xylulose 5-phosphate. Reaction R01529 (Psest_3652), as in step 4 of module M00007.
5) From the product of step 3: D-Ribulose 5-phosphate <=> D-Ribose 5-phosphate. Reaction R01056 (Psest_3867), as in step 5 of module M00007.
6) D-Ribose 5-phosphate + D-Xylulose 5-phosphate <=> Sedoheptulose 7-phosphate + D-Glyceraldehyde 3-phosphate. Reaction R01641 (Psest_0328), as in step 3 of module M00007.
7) Sedoheptulose 7-phosphate + D-Glyceraldehyde 3-phosphate <=> D-Erythrose 4-phosphate + D-Fructose 6-phosphate. Reaction R08575 (Psest_2708), as in step 2 of module M00007.
8) D-Erythrose 4-phosphate + D-Xylulose 5-phosphate <=> D-Fructose 6-phosphate + D-Glyceraldehyde 3-phosphate. Reaction R01067 (Psest_0328), as in step 1 of module M00007.
9) D-Fructose 6-phosphate <=> alpha-D-Glucose 6-phosphate. Reaction R13199 (Psest_0993), as in step 2 of module M00001.
10) alpha-D-Glucose 6-phosphate <=> beta-D-Glucose 6-phosphate (R02739, EC 5.1.3.15, 5.3.1.9). Catalysed by glucose-6-phosphate 1-epimerase: Psest_0135; glucose-6-phosphate isomerase: Psest_0993.

KDO2-lipid A biosynthesis, Raetz pathway, LpxL-LpxM type (module M00060, partly present):
1) UDP-N-acetyl-alpha-D-glucosamine <=> UDP-3-O-(3-hydroxytetradecanoyl)-N-acetylglucosamine. (3R)-3-Hydroxytetradecanoyl-[acyl-carrier protein] + UDP-N-acetyl-alpha-D-glucosamine <=> Acyl-carrier protein + UDP-3-O-(3-hydroxytetradecanoyl)-N-acetylglucosamine (R04567, EC 2.3.1.129). Catalysed by UDP-N-acetylglucosamine acyltransferase: Psest_2830.
2) UDP-3-O-(3-hydroxytetradecanoyl)-N-acetylglucosamine <=> UDP-3-O-(3-hydroxytetradecanoyl)-D-glucosamine. UDP-3-O-(3-hydroxytetradecanoyl)-N-acetylglucosamine + H2O <=> UDP-3-O-(3-hydroxytetradecanoyl)-D-glucosamine + Acetate (R04587, EC 3.5.1.108). Catalysed by UDP-3-O-[3-hydroxymyristoyl] N-acetylglucosamine deacetylase: Psest_3253.
3) UDP-3-O-(3-hydroxytetradecanoyl)-D-glucosamine <=> UDP-2,3-bis(3-hydroxytetradecanoyl)glucosamine. UDP-3-O-(3-hydroxytetradecanoyl)-D-glucosamine + (3R)-3-Hydroxytetradecanoyl-[acyl-carrier protein] <=> UDP-2,3-bis(3-hydroxytetradecanoyl)glucosamine + Acyl-carrier protein (R04550, EC 2.3.1.191). Catalysed by UDP-3-O-[3-hydroxymyristoyl] glucosamine N-acyltransferase: Psest_2832.
4) UDP-2,3-bis(3-hydroxytetradecanoyl)glucosamine <=> Lipid X. UDP-2,3-bis(3-hydroxytetradecanoyl)glucosamine + H2O <=> UMP + Lipid X (R04549, EC 3.6.1.54). Catalysed by UDP-2,3-diacylglucosamine hydrolase: Psest_2305.
5) UDP-2,3-bis(3-hydroxytetradecanoyl)glucosamine + Lipid X <=> Lipid A disaccharide. UDP-2,3-bis(3-hydroxytetradecanoyl)glucosamine + Lipid X <=> UDP + Lipid A disaccharide (R04606, EC 2.4.1.182). Catalysed by lipid-A-disaccharide synthase: Psest_2829.
6) Lipid A disaccharide <=> 2,3,2'3'-Tetrakis(3-hydroxytetradecanoyl)-D-glucosaminyl-1,6-beta-D-glucosamine 1,4'-bisphosphate. ATP + Lipid A disaccharide <=> ADP + 2,3,2'3'-Tetrakis(3-hydroxytetradecanoyl)-D-glucosaminyl-1,6-beta-D-glucosamine 1,4'-bisphosphate (R04657, EC 2.7.1.130). Catalysed by tetraacyldisaccharide 4'-kinase: Psest_1674.
7) 2,3,2'3'-Tetrakis(3-hydroxytetradecanoyl)-D-glucosaminyl-1,6-beta-D-glucosamine 1,4'-bisphosphate <=> 3-Deoxy-D-manno-octulosonyl-lipid IV(A). 2,3,2'3'-Tetrakis(3-hydroxytetradecanoyl)-D-glucosaminyl-1,6-beta-D-glucosamine 1,4'-bisphosphate + CMP-3-deoxy-D-manno-octulosonate <=> 3-Deoxy-D-manno-octulosonyl-lipid IV(A) + CMP (R04658, EC 2.4.99.12). Catalysed by 3-deoxy-D-manno-octulosonic-acid transferase: Psest_0475.
8) 3-Deoxy-D-manno-octulosonyl-lipid IV(A) <=> KDO2-lipid IVA. 3-Deoxy-D-manno-octulosonyl-lipid IV(A) + CMP-3-deoxy-D-manno-octulosonate <=> KDO2-lipid IVA + CMP (R05074, EC 2.4.99.13). Catalysed by 3-deoxy-D-manno-octulosonic-acid transferase: Psest_0475.
9) KDO2-lipid IVA <=> Lauroyl-KDO2-lipid IV(A). Dodecanoyl-[acyl-carrier protein] + KDO2-lipid IVA <=> Lauroyl-KDO2-lipid IV(A) + Acyl-carrier protein (R05146, EC 2.3.1.241). Catalysed by Kdo2-lipid IVA lauroyltransferase/acyltransferase: Psest_0013, Psest_2944.
10) Lauroyl-KDO2-lipid IV(A) <=> KDO2-lipid A. Reaction R05075. No gene is listed for this step.

Reductive citrate cycle (Arnon-Buchanan cycle) (module M00173, partly present):
1) Acetyl-CoA <=> Pyruvate. Reaction R01196 or R10866. No gene is listed for this step.
2) Pyruvate <=> Phosphoenolpyruvate. ATP + Pyruvate + H2O <=> AMP + Phosphoenolpyruvate + Orthophosphate (R00199, EC 2.7.9.2). Catalysed by pyruvate, water dikinase: Psest_2316.
3) Phosphoenolpyruvate <=> Oxaloacetate. Orthophosphate + Oxaloacetate <=> H2O + Phosphoenolpyruvate + CO2 (R00345, EC 4.1.1.31). Catalysed by phosphoenolpyruvate carboxylase: Psest_1557.
  Alternative to steps 2-3: Pyruvate <=> Oxaloacetate. ATP + Pyruvate + HCO3- <=> ADP + Orthophosphate + Oxaloacetate (R00344, EC 6.4.1.1). Catalysed by pyruvate carboxylase subunit A: Psest_4085; pyruvate carboxylase subunit B: Psest_4084.
4) Oxaloacetate <=> (S)-Malate. Reaction R00342. No gene is listed for this step.
5) (S)-Malate <=> Fumarate. Reaction R01082 (Psest_3193, Psest_2682), as in step 9 of module M00009.
6) Fumarate <=> Succinate. Reaction R02164 (Psest_2496, Psest_2495, Psest_2498, Psest_2497), as in step 8 of module M00009.
7) Succinate <=> Succinyl-CoA. Reaction R00405 (Psest_2490, Psest_2491), as in step 7 of module M00009.
8) Succinyl-CoA <=> 2-Oxoglutarate. Reaction R01197. No gene is listed for this step.
9) 2-Oxoglutarate <=> Isocitrate. Reaction R00267 (Psest_2023, Psest_2024), as in step 3 of module M00009.
10) Isocitrate <=> cis-Aconitate. Reaction R01900 (Psest_2521, Psest_2309), as in step 2 of module M00009.
11) cis-Aconitate <=> Citrate. Reaction R01325 (Psest_2521, Psest_2309), as in step 2 of module M00009.
12) Citrate <=> (3S)-Citryl-CoA. Reaction R01322. No gene is listed for this step.
13) (3S)-Citryl-CoA <=> Oxaloacetate + Acetyl-CoA. Reaction R00354. No gene is listed for this step.

Methionine biosynthesis, aspartate => homoserine => methionine (module M00017, partly present):
1) L-Aspartate <=> 4-Phospho-L-aspartate. Reaction R00480 (Psest_2988, Psest_4094), as in step 1 of module M00016.
2) 4-Phospho-L-aspartate <=> L-Aspartate 4-semialdehyde. Reaction R02291 (Psest_2588), as in step 2 of module M00016.
3) L-Aspartate 4-semialdehyde <=> L-Homoserine. Reaction R01773 (Psest_3126), as in step 3 of module M00018. Alternatively: Reaction R01775 (Psest_3126), as in step 3 of module M00018.
4) L-Homoserine <=> O-Succinyl-L-homoserine. Succinyl-CoA + L-Homoserine <=> CoA + O-Succinyl-L-homoserine (R01777, EC 2.3.1.46). Catalysed by homoserine O-acetyltransferase/O-succinyltransferase: Psest_0280, Psest_2366.
5) O-Succinyl-L-homoserine <=> L-Cystathionine. Reaction R03260. No gene is listed for this step.
6) From the product of step 3: L-Homoserine <=> O-Phospho-L-homoserine. Reaction R01771 (Psest_2327, Psest_4221), as in step 4 of module M00018.
7) O-Phospho-L-homoserine <=> L-Cystathionine. Reaction R13363. No gene is listed for this step.
8) L-Cystathionine <=> L-Homocysteine. Reaction R01286. No gene is listed for this step.
9) L-Homocysteine <=> L-Methionine. 5-Methyltetrahydrofolate + L-Homocysteine <=> Tetrahydrofolate + L-Methionine (R00946, EC 2.1.1.13). Catalysed by 5-methyltetrahydrofolate--homocysteine methyltransferase: Psest_2102. Alternatively: 5-Methyltetrahydropteroyltri-L-glutamate + L-Homocysteine <=> Tetrahydropteroyltri-L-glutamate + L-Methionine (R04405, EC 2.1.1.14). Catalysed by 5-methyltetrahydropteroyltriglutamate--homocysteine methyltransferase: Psest_1452.

Lysine degradation, bacteria, L-lysine => glutarate => succinate/acetyl-CoA (module M00957, partly present):
1) L-Lysine <=> 5-Aminopentanamide. Reaction R00449. No gene is listed for this step.
2) 5-Aminopentanamide <=> 5-Aminopentanoate. Reaction R02273. No gene is listed for this step.
3) 5-Aminopentanoate <=> 5-Oxopentanoate. 5-Aminopentanoate + 2-Oxoglutarate <=> 5-Oxopentanoate + L-Glutamate (R02274, EC 2.6.1.48). Catalysed by 5-aminovalerate/4-aminobutyrate aminotransferase: Psest_3653.
4) 5-Oxopentanoate <=> Glutarate. 5-Oxopentanoate + NAD+ + H2O <=> Glutarate + NADH + H+ (R02401, EC 1.2.1.20). Catalysed by succinate-semialdehyde dehydrogenase / glutarate-semialdehyde dehydrogenase: Psest_3654, Psest_4237.
5) Glutarate + 2-Oxoglutarate <=> (S)-2-Hydroxyglutarate + Succinate. Reaction R12216. No gene is listed for this step.
6) (S)-2-Hydroxyglutarate <=> 2-Oxoglutarate. Reaction R12217. No gene is listed for this step.
7) From the product of step 4: Glutarate <=> Glutaryl-CoA. Glutarate + Succinyl-CoA <=> Glutaryl-CoA + Succinate (R13035, EC 2.8.3.-). Catalysed by glutaryl-CoA transferase: Psest_3829.
8) Glutaryl-CoA <=> Crotonoyl-CoA. Glutaryl-CoA + Electron-transferring flavoprotein <=> Crotonoyl-CoA + Reduced electron-transferring flavoprotein + CO2 (R02488, EC 1.3.8.6). Catalysed by glutaryl-CoA dehydrogenase: Psest_3830.
9) Crotonoyl-CoA <=> (S)-3-Hydroxybutanoyl-CoA. Reaction R03026 (Psest_2437, Psest_2654), as in step 26 of module M00087.
10) (S)-3-Hydroxybutanoyl-CoA <=> Acetoacetyl-CoA. Reaction R01975 (Psest_2654, Psest_4235), as in step 27 of module M00087.
11) Acetoacetyl-CoA <=> Acetyl-CoA. Reaction R00238 (Psest_1076, Psest_2446, Psest_2476, Psest_1829, Psest_2653), as in step 28 of module M00087.

Thiamine biosynthesis, prokaryotes, AIR (+ DXP/glycine) => TMP/TPP (module M00895, partly present):
1) Sulfur-carrier protein <=> Adenylyl-[sulfur-carrier protein]. Reaction R07459. No gene is listed for this step.
2) Adenylyl-[sulfur-carrier protein] <=> Thiocarboxy-[sulfur-carrier protein]. [Enzyme]-S-sulfanylcysteine + Adenylyl-[sulfur-carrier protein] + Reduced acceptor <=> AMP + Thiocarboxy-[sulfur-carrier protein] + [Enzyme]-cysteine + Acceptor (R07461, EC 2.8.1.4). Catalysed by tRNA uracil 4-sulfurtransferase: Psest_3927.
3) New starting compound: Glycine <=> Iminoglycine. Glycine + Oxygen <=> Iminoglycine + Hydrogen peroxide (R07463, EC 1.4.3.19). Catalysed by glycine oxidase: Psest_3368.
4) 1-Deoxy-D-xylulose 5-phosphate + Iminoglycine + Thiocarboxy-[sulfur-carrier protein] <=> 2-[(2R,5Z)-2-Carboxy-4-methylthiazol-5(2H)-ylidene]ethyl phosphate. 1-Deoxy-D-xylulose 5-phosphate + Iminoglycine + Thiocarboxy-[sulfur-carrier protein] <=> 2-[(2R,5Z)-2-Carboxy-4-methylthiazol-5(2H)-ylidene]ethyl phosphate + Sulfur-carrier protein + 2 H2O (R10247, EC 2.8.1.10). Catalysed by thiazole synthase: Psest_0267.
5) 2-[(2R,5Z)-2-Carboxy-4-methylthiazol-5(2H)-ylidene]ethyl phosphate <=> 2-(2-Carboxy-4-methylthiazol-5-yl)ethyl phosphate. Reaction R09977. No gene is listed for this step.
6) New starting compound: Aminoimidazole ribotide <=> 4-Amino-2-methyl-5-(phosphooxymethyl)pyrimidine. Aminoimidazole ribotide + S-Adenosyl-L-methionine <=> 4-Amino-2-methyl-5-(phosphooxymethyl)pyrimidine + 5'-Deoxyadenosine + L-Methionine + Formate + CO (R03472, EC 4.1.99.17). Catalysed by phosphomethylpyrimidine synthase: Psest_0477.
7) 4-Amino-2-methyl-5-(phosphooxymethyl)pyrimidine <=> 4-Amino-5-hydroxymethyl-2-methylpyrimidine diphosphate. ATP + 4-Amino-2-methyl-5-(phosphooxymethyl)pyrimidine <=> ADP + 4-Amino-5-hydroxymethyl-2-methylpyrimidine diphosphate (R04509, EC 2.7.4.7). Catalysed by hydroxymethylpyrimidine/phosphomethylpyrimidine kinase: Psest_0537.
8) 4-Amino-5-hydroxymethyl-2-methylpyrimidine diphosphate + 2-(2-Carboxy-4-methylthiazol-5-yl)ethyl phosphate <=> Thiamin monophosphate. 4-Amino-5-hydroxymethyl-2-methylpyrimidine diphosphate + 2-(2-Carboxy-4-methylthiazol-5-yl)ethyl phosphate <=> Thiamin monophosphate + Diphosphate + CO2 (R10712, EC 2.5.1.3). Catalysed by thiamine-phosphate pyrophosphorylase: Psest_0536.
9) Thiamin monophosphate <=> Thiamin diphosphate. ATP + Thiamin monophosphate <=> ADP + Thiamin diphosphate (R00617, EC 2.7.4.16). Catalysed by thiamine-monophosphate kinase: Psest_3547.

De novo pyrimidine biosynthesis, glutamine (+ PRPP) => UMP (module M00051, partly present):
1) L-Glutamine <=> Carbamoyl phosphate. 2 ATP + L-Glutamine + HCO3- + H2O <=> 2 ADP + Orthophosphate + L-Glutamate + Carbamoyl phosphate (R00575, EC 6.3.5.5). Catalysed by carbamoyl-phosphate synthase large subunit: Psest_0968; carbamoyl-phosphate synthase small subunit: Psest_0967.
2) Carbamoyl phosphate <=> N-Carbamoyl-L-aspartate. Carbamoyl phosphate + L-Aspartate <=> Orthophosphate + N-Carbamoyl-L-aspartate (R01397, EC 2.1.3.2). Catalysed by aspartate carbamoyltransferase catalytic subunit: Psest_0291.
3) N-Carbamoyl-L-aspartate <=> (S)-Dihydroorotate. (S)-Dihydroorotate + H2O <=> N-Carbamoyl-L-aspartate (R01993, EC 3.5.2.3). Catalysed by dihydroorotase: Psest_0290, Psest_3123.
4) (S)-Dihydroorotate <=> Orotate. (S)-Dihydroorotate + Quinone <=> Orotate + Hydroquinone (R01868, EC 1.3.5.2). Catalysed by dihydroorotate dehydrogenase: Psest_1947, Psest_2282.
5) Orotate + 5-Phospho-alpha-D-ribose 1-diphosphate <=> Orotidine 5'-phosphate. Orotidine 5'-phosphate + Diphosphate <=> Orotate + 5-Phospho-alpha-D-ribose 1-diphosphate (R01870, EC 2.4.2.10). Catalysed by orotate phosphoribosyltransferase: Psest_3810.
6) Orotidine 5'-phosphate <=> UMP. Orotidine 5'-phosphate <=> UMP + CO2 (R00965, EC 4.1.1.23). Catalysed by orotidine-5'-phosphate decarboxylase: Psest_1714.

Leucine degradation, leucine => acetoacetate + acetyl-CoA (module M00036, partly present):
1) L-Leucine <=> 4-Methyl-2-oxopentanoate. L-Leucine + 2-Oxoglutarate <=> 4-Methyl-2-oxopentanoate + L-Glutamate (R01090, EC 2.6.1.42). Catalysed by branched-chain amino acid aminotransferase: Psest_0450.
2) 4-Methyl-2-oxopentanoate + Enzyme N6-(lipoyl)lysine => [Dihydrolipoyllysine-residue (2-methylpropanoyl)transferase] S-(3-methylbutanoyl)dihydrolipoyllysine. Reaction R07601 then R07602. No gene is listed for this step.
3) [Dihydrolipoyllysine-residue (2-methylpropanoyl)transferase] S-(3-methylbutanoyl)dihydrolipoyllysine <=> 3-Methylbutanoyl-CoA + Enzyme N6-(dihydrolipoyl)lysine. Reaction R04097. No gene is listed for this step.
4) Enzyme N6-(dihydrolipoyl)lysine <=> Enzyme N6-(lipoyl)lysine. Reaction R07618 (Psest_2492), as in step 6 of module M00009.
5) From the product of step 3: 3-Methylbutanoyl-CoA <=> 3-Methylcrotonyl-CoA. 3-Methylbutanoyl-CoA + FAD <=> 3-Methylcrotonyl-CoA + FADH2 (R04095, EC 1.3.8.4, 1.3.8.7). Catalysed by acyl-CoA dehydrogenase: Psest_0791, Psest_2128, Psest_2669; isovaleryl-CoA dehydrogenase: Psest_1084, Psest_4140.
